A KEGG organism pathway
Organism: Saccharolobus islandicus Y.N.15.51 (Prokaryotes > Archaea > Thermoproteota > Saccharolobus)
Genes are placed on KEGG's reference pathway by orthology. The organism may not use every step.

Reaction sequence 1
Step 1: Phosphoenolpyruvate + CO2 => Oxaloacetate. Orthophosphate + Oxaloacetate <=> H2O + Phosphoenolpyruvate + CO2 (R00345, EC 4.1.1.31). Catalysed by phosphoenolpyruvate carboxylase: YN1551_0069.
Step 2: Oxaloacetate => (S)-Malate. (S)-Malate + NAD+ <=> Oxaloacetate + NADH + H+ (R00342, EC 1.1.1.37). Catalysed by malate dehydrogenase: YN1551_3092.

Further reactions
  3-Phospho-D-glycerate => 3-Phospho-D-glyceroyl phosphate. ATP + 3-Phospho-D-glycerate <=> ADP + 3-Phospho-D-glyceroyl phosphate (R01512, EC 2.7.2.3). Catalysed by phosphoglycerate kinase: YN1551_1252.
  3-Phospho-D-glyceroyl phosphate => D-Glyceraldehyde 3-phosphate. D-Glyceraldehyde 3-phosphate + Orthophosphate + NAD+ <=> 3-Phospho-D-glyceroyl phosphate + NADH + H+ (R01061, EC 1.2.1.59). Catalysed by glyceraldehyde-3-phosphate dehydrogenase (NAD(P)+) (phosphorylating): YN1551_1251.
  3-Phospho-D-glyceroyl phosphate => D-Glyceraldehyde 3-phosphate. D-Glyceraldehyde 3-phosphate + Orthophosphate + NADP+ <=> 3-Phospho-D-glyceroyl phosphate + NADPH + H+ (R01063, EC 1.2.1.59). Catalysed by glyceraldehyde-3-phosphate dehydrogenase (NAD(P)+) (phosphorylating): YN1551_1251.
  D-Glyceraldehyde 3-phosphate <=> Glycerone phosphate (R01015, EC 5.3.1.1). Catalysed by triosephosphate isomerase (TIM): YN1551_3085.
  D-Glyceraldehyde 3-phosphate + Glycerone phosphate => D-Fructose 1,6-bisphosphate. D-Fructose 1,6-bisphosphate <=> Glycerone phosphate + D-Glyceraldehyde 3-phosphate (R01068, EC 4.1.2.13). Catalysed by fructose-bisphosphate aldolase, class I: YN1551_0651.
  D-Fructose 6-phosphate + D-Glyceraldehyde 3-phosphate <=> D-Erythrose 4-phosphate + D-Xylulose 5-phosphate (R01067, EC 2.2.1.1). Catalysed by transketolase: YN1551_1007, YN1551_1008.
  D-Erythrose 4-phosphate + Glycerone phosphate => Sedoheptulose 1,7-bisphosphate. Sedoheptulose 1,7-bisphosphate <=> Glycerone phosphate + D-Erythrose 4-phosphate (R01829, EC 4.1.2.13). Catalysed by fructose-bisphosphate aldolase, class I: YN1551_0651.
  Sedoheptulose 7-phosphate + D-Glyceraldehyde 3-phosphate <=> D-Ribose 5-phosphate + D-Xylulose 5-phosphate (R01641, EC 2.2.1.1). Catalysed by transketolase: YN1551_1007, YN1551_1008.
  D-Ribose 5-phosphate <=> D-Ribulose 5-phosphate (R01056, EC 5.3.1.6). Catalysed by ribose 5-phosphate isomerase A: YN1551_1619.

This pathway is Carbon fixation in photosynthetic organisms - Saccharolobus islandicus Y.N.15.51.
KEGG pathway sin00710
Class: Metabolism > Energy metabolism

Modules complete in this genome
  CAM (Crassulacean acid metabolism), dark (M00168)
